A KEGG organism pathway
Organism: Klebsiella pneumoniae subsp. pneumoniae ATCC 43816 KPPR1 (Prokaryotes > Bacteria > Enterobacteria > Klebsiella)
Derived from the reference map by orthology, which does not show that the pathway is active here.

[Reactions]
  1-Hydroxymethylnaphthalene => 1-Naphthaldehyde. 1-Hydroxymethylnaphthalene + NAD+ <=> 1-Naphthaldehyde + NADH + H+ (R06917, EC 1.1.1.1). Catalysed by alcohol dehydrogenase: fucO2 (VK055_3271); S-(hydroxymethyl)glutathione dehydrogenase / alcohol dehydrogenase: VK055_0526; acetaldehyde dehydrogenase / alcohol dehydrogenase: adhE (VK055_0254); alcohol dehydrogenase, propanol-preferring: VK055_0631.
  (2-Naphthyl)methanol => 2-Naphthaldehyde. (2-Naphthyl)methanol + NAD+ <=> 2-Naphthaldehyde + NADH + H+ (R06927, EC 1.1.1.1). Catalysed by alcohol dehydrogenase: fucO2; S-(hydroxymethyl)glutathione dehydrogenase / alcohol dehydrogenase: VK055_0526; acetaldehyde dehydrogenase / alcohol dehydrogenase: adhE; alcohol dehydrogenase, propanol-preferring: VK055_0631.

Name of this pathway: Naphthalene degradation - Klebsiella pneumoniae subsp. pneumoniae ATCC 43816 KPPR1
KEGG pathway kpt00626
Class: Metabolism > Xenobiotics biodegradation and metabolism
